EMBL GEMs Acetonema longum DSM 6540: Fatty Acid Degradation
Organism: Acetonema longum DSM 6540
3 reactions and 5 genes.
The model file names no subsystems; reactions are grouped by the subsystem or pathway that their identifiers have in BiGG, VMH, KEGG or MetaCyc, so a group may be only a fragment of its pathway.

- Crotonoyl-CoA + H+ + NADH → Butanoyl-CoA + NAD+ in the cytosol. Acyl-CoA dehydrogenase (butanoyl-CoA) (EC 1.3.99.2), encoded by WP_004098086.1 or WP_004098655.1 or WP_004099927.1.
- H+ + Trans-Hex-2-enoyl-CoA + NADH → Hexanoyl-CoA (n-C6:0CoA) + NAD+ in the cytosol. Acyl-CoA dehydrogenase (hexanoyl-CoA) (EC 1.3.1.44), encoded by WP_004098086.1 or WP_004099927.1.
- ATP + CoA + Tetradecanoate (n-C14:0) → AMP + Diphosphate + Tetradecanoyl-CoA (n-C14:0CoA) in the cytosol. Fatty acid  CoA ligase  tetradecanoate, encoded by WP_004091838.1 or WP_004573047.1.